One subsystem of 1496.2355.PATRIC.KEGGprot.bhi (csbl/cdifficile_diet_interactions), a genome-scale metabolic model of an organism or community that the file does not name: 7 reactions and 4 genes.
The model file names no subsystems; reactions are grouped by the subsystem or pathway that their identifiers have in BiGG, VMH, KEGG or MetaCyc, so a group may be only a fragment of its pathway.
Gene identifiers with a prefix, such as mgy:MGMSRv2__3679, appear to be sequence matches in KEGG and can belong to other species.

1. 4-carboxymethylenebut-2-en-4-olide lactonohydrolase, EC 3.1.1.45
   trans-4-Carboxymethylenebut-2-en-4-olide + H2O <=> Maleylacetate + H+  (cytosol)
   Genes: mgy:MGMSRv2__3679 or pla:Plav_2252

2. 4-Carboxymethylenebut-2-en-4-olide lactonohydrolase, EC 3.1.1.45
   4-Carboxymethylenebut-2-en-4-olide + H2O <=> H+ + Maleylacetate  (cytosol)
   Genes: mgy:MGMSRv2__3679 or pla:Plav_2252

3. 4-carboxymethylenebut-2-en-4-olide lactonohydrolase, EC 3.1.1.45
   2,5-Dichloro-carboxymethylenebut-2-en-4-olide + H2O => 2,5-Dichloro-4-oxohex-2-enedioate + H+  (cytosol)
   Genes: mgy:MGMSRv2__3679 or pla:Plav_2252

4. 2,3,5-trichlorodienelactone lactonohydrolase, EC 3.1.1.45
   2,3,5-Trichlorodienelactone + H2O => 2,3,5-Trichloromaleylacetate + H+  (cytosol)
   Genes: mgy:MGMSRv2__3679 or pla:Plav_2252

5. Chloroacetic acid halidohydrolase, EC 3.8.1.2, 3.8.1.3
   Chloroacetic acid + H2O <=> Cl- + Glycolate + H+  (cytosol)
   Genes: cdf:CD630_17350

6. rxn03691, EC 5.5.1.1
   3-Chloro-cis,cis-muconate + H+ <=> Protoanemonin + CO2 + Cl-  (cytosol)
   Genes: bkw:BkAM31D_16425

7. Protoanemonin lactonohydrolase, EC 3.1.1.45
   Protoanemonin + H2O <=> cis-Acetylacrylate + H+  (cytosol)
   Genes: mgy:MGMSRv2__3679 or pla:Plav_2252

Genes: mgy:MGMSRv2__3679, pla:Plav_2252, cdf:CD630_17350, bkw:BkAM31D_16425

Subsystem: Chlorocyclohexane and chlorobenzene degradation